bin27.fa_assembly.RAST.mdl (vicru93/Community-scale-metabolic-modelling-in-AD): Riboflavin metabolism
Organism: an organism or community that the file does not name
8 reactions and 12 genes.
The model file names no subsystems; reactions are grouped by the subsystem or pathway that their identifiers have in BiGG, VMH, KEGG or MetaCyc, so a group may be only a fragment of its pathway.

reaction | equation | compartment | EC | gene rule | PMID
D-ribulose 5-phosphate formate-lyase (L-3,4-dihydroxybutan-2-one 4-phosphate-forming) | D-Ribulose5-phosphate -> Formate + H+ + 3-4-dihydroxy-2-butanone4-phosphate | cytosol | 4.1.99.12 | bin27.fa_assembly.RAST.CDS.931 and bin27.fa_assembly.RAST.CDS.1167 | -
5-amino-6-(D-ribitylamino)uracil butanedionetransferase | 4--1-D-Ribitylamino-5-aminouracil + 3-4-dihydroxy-2-butanone4-phosphate -> 2 H2O + Phosphate + H+ + 6-7-Dimethyl-8--1-D-ribityllumazine | cytosol | 2.5.1.78 | bin27.fa_assembly.RAST.CDS.1146_mRNA and bin27.fa_assembly.RAST.CDS.1181_mRNA and bin27.fa_assembly.RAST.CDS.1146 and bin27.fa_assembly.RAST.CDS.1181 | -
6,7-Dimethyl-8-(1-D-ribityl)lumazine:6,7-dimethyl-8-(1-D-ribityl)lumazine 2,3-butanediyltransferase | H+ + 2 6-7-Dimethyl-8--1-D-ribityllumazine -> Riboflavin + 4--1-D-Ribitylamino-5-aminouracil | cytosol | 2.5.1.9 | bin27.fa_assembly.RAST.CDS.205_mRNA and bin27.fa_assembly.RAST.CDS.205 | -
GTP 7,8-8,9-dihydrolase (diphosphate-forming) | 3 H2O + GTP -> PPi + Formate + 3 H+ + 2,5-Diamino-6-(5'-phosphoribosylamino)-4-pyrimidineone | cytosol | 3.5.4.25 | bin27.fa_assembly.RAST.CDS.931 and bin27.fa_assembly.RAST.CDS.1167 | -
2,5-diamino-6-(5-phospho-D-ribitylamino)pyrimidin-4(3H)-one:NAD+ 1'-oxidoreductase | NADH + H+ + 2,5-Diamino-6-(5'-phosphoribosylamino)-4-pyrimidineone <-> NAD + 2,5-diamino-6-ribitylamino-4(3H)-pyrimidinone 5'-phosphate | cytosol | 1.1.1.302 | bin27.fa_assembly.RAST.CDS.3130_mRNA and bin27.fa_assembly.RAST.CDS.3130 | -
2,5-diamino-6-ribitylamino-4(3H)-pyrimidinone 5'-phosphate deaminase | H2O + H+ + 2,5-diamino-6-ribitylamino-4(3H)-pyrimidinone 5'-phosphate -> NH3 + 5-Amino-6--5-phosphoribitylaminouracil | cytosol | 3.5.4.- | - | -
pyrimidine phosphatase | 5-Amino-6--5-phosphoribitylaminouracil + H2O -> Phosphate + 4--1-D-Ribitylamino-5-aminouracil | cytosol | 3.1.3.104, 3.1.3.- | - | -
ATP:FMN adenylyltransferase | ATP + FMN -> PPi + FAD | cytosol | 2.7.7.2 | bin27.fa_assembly.RAST.CDS.2158_mRNA and bin27.fa_assembly.RAST.CDS.2158 | -